One subsystem of AGORA2 Bacillus cereus 95, a genome-scale metabolic model of Bacillus cereus 95, version 2.01: 45 reactions and 68 genes.

- 2-methylbutanoyl-CoA(4-) + dihydrolipoamide ⇌ S-(2-Methylbutanoyl)-dihydrolipoamide + CoA in the cytosol. (S)-2-methylbutanoyl-CoA:enzyme N6-(dihydrolipoyl)lysine S-(2-methylbutanoyl)transferase (EC 2.3.1.168), encoded by BCERE0016_RS20280. MetaNetX MNXR80058.
- dihydrolipoamide + Isovaleryl-CoA ⇌ S-(2-Methylbutanoyl)-dihydrolipoamide + CoA in the cytosol. 3-methylbutanoyl-CoA:enzyme N6-(dihydrolipoyl)lysine (EC 2.3.1.168), encoded by BCERE0016_RS20280. MetaNetX MNXR80105.
- 2-Methyl-1-hydroxybutyl-TPP + lipoamide ⇌ S-(2-Methylbutanoyl)-dihydrolipoamide + Thiamine diphosphate in the cytosol. LPAMMBT2 (EC 1.2.4.4), encoded by BCERE0016_RS20270 and BCERE0016_RS20275. MetaNetX MNXR80309.
- 3-methyl-2-oxobutanoate + H+ + Thiamine diphosphate → 2-Methyl-1-hydroxypropyl-TPP + CO2 in the cytosol. Branched-chain alpha-keto acid dehydrogenase, E1 component, beta subunit (EC 1.2.4.4), encoded by BCERE0016_RS20275 and BCERE0016_RS20270. MetaNetX MNXR75110.
- 2-Methyl-1-hydroxypropyl-TPP + lipoamide ⇌ S-(2-Methylpropanoyl)-dihydrolipoamide + Thiamine diphosphate in the cytosol. LPAMMPT (EC 1.2.4.4), encoded by BCERE0016_RS20270 and BCERE0016_RS20275. MetaNetX MNXR80306.
- dihydrolipoamide + isobutyryl-CoA(4-) ⇌ S-(2-Methylpropanoyl)-dihydrolipoamide + CoA in the cytosol. 2-methylpropanoyl-coa[c]:enzyme N6-(dihydrolipoyl)lysine (EC 2.3.1.168), encoded by BCERE0016_RS20280. MetaNetX MNXR79575.
- 3-methyl-2-oxopentanoate + H+ + Thiamine diphosphate → 2-Methyl-1-hydroxybutyl-TPP + CO2 in the cytosol. 3 methyl 2 oxopentanoate decarboxylase (EC 1.2.4.4), encoded by BCERE0016_RS20270 and BCERE0016_RS20275. MetaNetX MNXR80308.
- 4-methyl-2-oxopentanoate + H+ + Thiamine diphosphate → 3-Methyl-1-hydroxybutyl-TPP + CO2 in the cytosol. 4-methyl-2-oxopentanoate decarboxylase (EC 1.2.4.4), encoded by BCERE0016_RS20270 and BCERE0016_RS20275. MetaNetX MNXR75112.
- 3-Methyl-1-hydroxybutyl-TPP + lipoamide ⇌ S-(3-Methylbutanoyl)-dihydrolipoamide + Thiamine diphosphate in the cytosol. LPAMMBT (EC 1.2.4.4), encoded by BCERE0016_RS20275 and BCERE0016_RS20270. MetaNetX MNXR80307.
- 2-Oxobutanoate + Hydroxy ethyl Thiamin diphosphate ⇌ (S)-2-Aceto-2-hydroxybutanoate + Thiamine diphosphate in the cytosol. (S)-2-Aceto-2-hydroxybutanoate pyruvate-lyase (carboxylating) (EC 2.2.1.6), encoded by 526979.3.1533_6.peg or 526979.3.1534_7.peg or 526979.3.2005_6.peg or 526979.3.2006_7.peg. MetaNetX MNXR79679.
- (S)-2-Aceto-2-hydroxybutanoate ⇌ (R)-3-Hydroxy-3-methyl-2-oxopentanoate in the cytosol. (S)-2-Aceto-2-hydroxybutanoate isomerase (EC 1.1.1.86, 5.4.99.3), encoded by (BCERE0016_RS09140 or BCERE0016_RS07135 or WP_001151752.1) or (BCERE0016_RS07135 or BCERE0016_RS09140 or WP_001151752.1). MetaNetX MNXR76597.
- (R)-2,3-Dihydroxy-3-methylpentanoate + NADP+ ⇌ (R)-3-Hydroxy-3-methyl-2-oxopentanoate + H+ + NADPH in the cytosol. (R)-2,3-Dihydroxy-3-methylpentanoate:NADP+ oxidoreductase (EC 1.1.1.86), encoded by (BCERE0016_RS09140 or BCERE0016_RS07135 or WP_001151752.1) or (WP_001151752.1 or BCERE0016_RS07135 or BCERE0016_RS09140). MetaNetX MNXR83171.
- (S)-2-Aceto-2-hydroxybutanoate + H+ + NADPH ⇌ (R)-2,3-Dihydroxy-3-methylpentanoate + NADP+ in the cytosol. ketol-acid reductoisomerase (2-Acetolactate) (EC 1.1.1.86), encoded by 526979.3.1535.peg.
- (R)-2,3-Dihydroxy-3-methylpentanoate → 3-methyl-2-oxopentanoate + H2O in the cytosol. Dihydroxy-acid dehydratase (2,3-dihydroxy-3-methylpentanoate) (EC 4.2.1.9), encoded by 526979.3.2008.peg. MetaNetX MNXR79704.
- 2-Oxoglutarate + L-isoleucine ⇌ 3-methyl-2-oxopentanoate + L-glutamate in the cytosol. Isoleucine Transaminase (EC 2.6.1.42), encoded by 526979.3.1532_18.peg or 526979.3.2004_18.peg. Rhea 24804; KEGG R02199; MetaNetX MNXR96228.
- 2-Oxoglutarate + L-leucine ⇌ 4-methyl-2-oxopentanoate + L-glutamate in the cytosol. Leucine Transaminase (EC 2.6.1.42, 2.6.1.6, 2.6.1.67), encoded by 526979.3.1532_18.peg or 526979.3.2004_18.peg. Rhea 18324; KEGG R01090; MetaNetX MNXR96229.
- 2-Oxoglutarate + L-valine ⇌ 3-methyl-2-oxobutanoate + L-glutamate in the cytosol. Valine Transaminase (EC 2.6.1.42, 2.6.1.6), encoded by 526979.3.1532_18.peg or 526979.3.2004_18.peg. KEGG R01214; MetaNetX MNXR96230.
- 3-Carboxy-3-hydroxy-4-methylpentanoate + CoA + H+ ⇌ 3-methyl-2-oxobutanoate + Acetyl-CoA + H2O in the cytosol. 3-methyl-2-oxobutanoate synthase (EC 2.3.3.13, 4.1.3.12), encoded by 526979.3.1536.peg. MetaNetX MNXR3135.
- H+ + Pyruvate + Thiamine diphosphate → CO2 + Hydroxy ethyl Thiamin diphosphate in the cytosol. pyruvatethiamin diphosphate acetaldehydetransferase (EC 2.2.1.6), encoded by BCERE0016_RS12415 or ((BCERE0016_RS09135 or BCERE0016_RS07130 or WP_000822948.1) and (BCERE0016_RS09130 or BCERE0016_RS07125)) or BCERE0016_RS03745 or (BCERE0016_RS19435 and BCERE0016_RS19440) or (WP_000103501.1 or WP_000095858.1 or WP_000019906.1 or WP_000816367.1) or BCERE0016_RS12415. MetaNetX MNXR73600.
- (S)-2-Acetolactate + Thiamine diphosphate ⇌ Hydroxy ethyl Thiamin diphosphate + Pyruvate in the cytosol. 2-Acetolactate pyruvate-lyase (carboxylating) (EC 2.2.1.6), encoded by 526979.3.1533_6.peg or 526979.3.1534_7.peg or 526979.3.2005_6.peg or 526979.3.2006_7.peg. MetaNetX MNXR70454.
- H+ + 2 Pyruvate → (S)-2-Acetolactate + CO2 in the cytosol. acetolactate synthase (EC 2.2.1.6), encoded by WP_000816367.1 or WP_000019906.1 or WP_000095858.1 or WP_000103501.1. MetaNetX MNXR68259.
- (S)-2-Acetolactate ⇌ 2-Oxo-3-hydroxyisovalerate in the cytosol. (S)-2-Acetolactate isomerase (EC 5.4.99.3, 1.1.1.86), encoded by 526979.3.1535.peg. MetaNetX MNXR74397.
- (R)-2,3-Dihydroxy-3-methylbutanoate + NADP+ ⇌ 2-Oxo-3-hydroxyisovalerate + H+ + NADPH in the cytosol. ketol-acid reductoisomerase (2,3-dihydroxy-3-methylbutanoate) (EC 1.1.1.86), encoded by 526979.3.1535.peg. MetaNetX MNXR74267.
- (R)-2,3-Dihydroxy-3-methylbutanoate + NADP+ ⇌ (S)-2-Acetolactate + H+ + NADPH in the cytosol. ketol-acid reductoisomerase (2,3-dihydroxy-3-methylbutanoate) (EC 1.1.1.86), encoded by 526979.3.1535.peg. MetaNetX MNXR69294.
- S-Acetyldihydrolipoamide + Thiamine diphosphate → Hydroxy ethyl Thiamin diphosphate + lipoamide in the cytosol. Lipoamide synthase (EC 1.2.4.1), encoded by BCERE0016_RS19440 and BCERE0016_RS19435. MetaNetX MNXR79609.
- (S)-3-Hydroxyisobutyryl-CoA + H2O → 3-hydroxy-2-methylpropanoate + CoA + H+ in the cytosol. 3-hydroxyisobutyryl-CoA hydrolase (EC 3.1.2.4), encoded by (WP_000134908.1 or BCERE0016_RS11515) or (WP_000134908.1 or BCERE0016_RS11515). MetaNetX MNXR32754.
- 3-hydroxy-2-methylpropanoate + NAD+ → 2-methyl-3-oxopropanoate + H+ + NADH in the cytosol. 3 hydroxyisobutyrate dehydrogenase (EC 1.1.1.31), encoded by (WP_000400423.1 or BCERE0016_RS11500) or (BCERE0016_RS15105 or WP_000486384.1 or BCERE0016_RS25030) or (WP_000400423.1 or BCERE0016_RS11500). MetaNetX MNXR2960.
- 2-methyl-3-oxopropanoate + CoA + NAD+ → CO2 + NADH + Propanoyl-CoA in the cytosol. methylmalonate-semialdehyde dehydrogenase (EC 1.2.1.27), encoded by BCERE0016_RS12310 or BCERE0016_RS11505. MetaNetX MNXR3609.
- 2 2-methylbutanoyl-CoA(4-) + O2 → 2 2-methylcrotonoyl-CoA(4-) + 2 H2O in the cytosol. (S)-2-methylbutanoyl-CoA:oxygen 2,3-oxidoreductase (EC 1.3.8.1), encoded by BCERE0016_RS26430 or BCERE0016_RS25045 or BCERE0016_RS11495 or BCERE0016_RS26425 or BCERE0016_RS14790. MetaNetX MNXR79601.
- FAD + Isovaleryl-CoA ⇌ 3-methylbut-2-enoyl-CoA(4-) + FADH2 in the cytosol. 3-Methylbutanoyl-CoA:(acceptor) 2,3-oxidoreductase (EC 1.3.8.4), encoded by BCERE0016_RS12150. MetaNetX MNXR81484.
- 3-methylbut-2-enoyl-CoA(4-) + ATP + Bicarbonate ⇌ trans-3-methylglutaconyl-CoA(5-) + ADP + H+ + phosphate in the cytosol. Methylcrotonyl-CoA carboxylase (EC 6.4.1.4), encoded by BCERE0016_RS12145 and BCERE0016_RS12125. MetaNetX MNXR3438.
- Hydroxymethylglutaryl-CoA ⇌ trans-3-methylglutaconyl-CoA(5-) + H2O in the cytosol. (S)-3-Hydroxy-3-methylglutaryl-CoA hydro-lyase (EC 4.2.1.18), encoded by BCERE0016_RS12130 or BCERE0016_RS12130. MetaNetX MNXR3519.
- 2 isobutyryl-CoA(4-) + O2 → 2 2-Methylprop-2-enoyl-CoA + 2 H2O in the cytosol. acyl-CoA dehydrogenase (Isobutiryl-CoA) (EC 1.3.8.1), encoded by BCERE0016_RS26430 or BCERE0016_RS25045 or BCERE0016_RS11495 or BCERE0016_RS14790 or BCERE0016_RS26425. MetaNetX MNXR428.
- L-leucine ⇌ (3R)-beta-Leucine in the cytosol. (2S)-alpha-Leucine 2,3-aminomutase, encoded by WP_000616723.1 or WP_001001955.1 or BCERE0016_RS24100.
- (R)-2,3-Dihydroxy-3-methylbutanoate → 3-methyl-2-oxobutanoate + H2O in the cytosol. dihydroxy-acid dehydratase (2,3-dihydroxy-3-methylbutanoate) (EC 4.2.1.9), encoded by 526979.3.2008.peg. MetaNetX MNXR68691.
- D-erythro-3-Methylmalate + NAD+ → 2-Oxobutanoate + CO2 + NADH in the cytosol. (2R,3S)-3-methylmalate:NAD+ oxidoreductase, encoded by 526979.3.1537.peg.
- 3-Carboxy-2-hydroxy-4-methylpentanoate + NAD+ ⇌ 3-Carboxy-4-methyl-2-oxopentanoate + H+ + NADH in the cytosol. 3-isopropylmalate dehydrogenase (EC 1.1.1.85), encoded by 526979.3.1537.peg. MetaNetX MNXR3132.
- 3-Carboxy-4-methyl-2-oxopentanoate + H+ → 4-methyl-2-oxopentanoate + CO2 in the cytosol. 2-Oxo-4-methyl-3-carboxypentanoate decarboxylation (EC 1.1.1.85), no gene assigned. MetaNetX MNXR3962.
- 3-Carboxy-2-hydroxy-4-methylpentanoate ⇌ 2-Isopropylmaleate + H2O in the cytosol. 3-isopropylmalate dehydratase (EC 4.2.1.33), encoded by 526979.3.1538_15.peg or 526979.3.1539_16.peg. MetaNetX MNXR3134.
- 2-Isopropylmaleate + H2O ⇌ 3-Carboxy-3-hydroxy-4-methylpentanoate in the cytosol. 2-isopropylmalate hydratase (EC 4.2.1.33), encoded by 526979.3.1538_15.peg or 526979.3.1539_16.peg. MetaNetX MNXR3133.
- H2O + L-leucine + NAD+ → 4-methyl-2-oxopentanoate + H+ + NADH + Ammonium in the cytosol. L-leucine:NAD+ oxidoreductase(deaminating) irreversible, encoded by WP_001162675.1 or BCERE0016_RS20255.
- H2O + L-isoleucine + NAD+ → 3-methyl-2-oxopentanoate + H+ + NADH + Ammonium in the cytosol. ile-L[c]:nad[c]+ oxidoreductase(deaminating) irreversible, encoded by BCERE0016_RS20255 or WP_001162675.1.
- 2-methylacetoacetyl-CoA(4-) + CoA → Acetyl-CoA + Propanoyl-CoA in the cytosol. 2-Methylacetyl-CoA thiolase (EC 2.3.1.16), encoded by BCERE0016_RS26440 or (BCERE0016_RS20980 or WP_000659358.1 or BCERE0016_RS17140 or BCERE0016_RS25035 or BCERE0016_RS15115). MetaNetX MNXR342.
- L-erythro-3-Methylmalyl-CoA ⇌ H2O + H+ + Mesaconyl-CoA in the cytosol. (2R,3S)-2-methylmalyl-CoA hydro-lyase (2-methylfumaryl-CoA-forming), encoded by WP_000025004.1 or BCERE0016_RS22455 or WP_002036184.1 or WP_000914178.1 or WP_000454174.1 or WP_000787372.1 or WP_000445566.1 or WP_000911295.1.
- CoA + 3-oxopropanoate + NAD+ → Acetyl-CoA + CO2 + NADH in the cytosol. methylmalonate-semialdehyde dehydrogenase (malonic semialdehyde) (EC 1.2.1.27), encoded by BCERE0016_RS12310 or BCERE0016_RS11505. MetaNetX MNXR3607.

Genes: BCERE0016_RS09140, BCERE0016_RS07135, WP_001151752.1, BCERE0016_RS20280, WP_000134908.1, BCERE0016_RS11515, BCERE0016_RS20275, BCERE0016_RS20270, 526979.3.1536.peg, 526979.3.1533_6.peg, 526979.3.1534_7.peg, 526979.3.2005_6.peg, 526979.3.2006_7.peg, WP_000816367.1, WP_000019906.1, WP_000095858.1, WP_000103501.1, BCERE0016_RS12415, BCERE0016_RS09135, BCERE0016_RS07130, WP_000822948.1, BCERE0016_RS09130, BCERE0016_RS07125, BCERE0016_RS03745, BCERE0016_RS19435, BCERE0016_RS19440, BCERE0016_RS26430, BCERE0016_RS25045, BCERE0016_RS11495, BCERE0016_RS26425, BCERE0016_RS14790, BCERE0016_RS12150, 526979.3.1535.peg, WP_000616723.1, WP_001001955.1, BCERE0016_RS24100, 526979.3.2008.peg, WP_000400423.1, BCERE0016_RS11500, BCERE0016_RS15105, WP_000486384.1, BCERE0016_RS25030, 526979.3.1532_18.peg, 526979.3.2004_18.peg, 526979.3.1537.peg, 526979.3.1538_15.peg, 526979.3.1539_16.peg, WP_001162675.1, BCERE0016_RS20255, BCERE0016_RS26440, BCERE0016_RS20980, WP_000659358.1, BCERE0016_RS17140, BCERE0016_RS25035, BCERE0016_RS15115, BCERE0016_RS12145, BCERE0016_RS12125, BCERE0016_RS12130, WP_000025004.1, BCERE0016_RS22455, WP_002036184.1, WP_000914178.1, WP_000454174.1, WP_000787372.1, WP_000445566.1, WP_000911295.1, BCERE0016_RS12310, BCERE0016_RS11505

Subsystem: Valine, leucine, and isoleucine metabolism